A KEGG organism pathway
Organism: Gallus gallus (chicken) (Eukaryotes > Animals > Birds > Galliformes) (part 14 of 14)
Genes are placed on KEGG's reference pathway by orthology. The organism may not use every step.

Further reactions:
* 1-(1-Alkenyl)-sn-glycero-3-phosphoethanolamine <=> O-1-Alk-1-enyl-2-acyl-sn-glycero-3-phosphoethanolamine. O-1-Alk-1-enyl-2-acyl-sn-glycero-3-phosphoethanolamine + H2O <=> 1-(1-Alkenyl)-sn-glycero-3-phosphoethanolamine + Carboxylate (R07379, EC 3.1.1.4). Catalysed by secretory phospholipase A2: PROCA1, PLA2G3, 121107403, PLA2G10, PLA2G1B, PLA2G10L, PLA2G12B, PLA2G2E, PLA2G2A, PLA2G1BL, PLA2G5, PLA2G12A; phospholipase B1, membrane-associated: PLB1; cytosolic phospholipase A2: PLA2G4B, PLA2G4A, PLA2G4EL7, PLA2G4EL6, PLA2G4EL1, PLA2G4EL3, PLA2G4F, PLA2G4EL5, PLA2G4EL4, PLA2G4EL2; calcium-independent phospholipase A2: PLA2G6.
* 1-(1-Alkenyl)-sn-glycero-3-phosphoethanolamine <=> 1-(1-Alkenyl)-sn-glycerol. 1-(1-Alkenyl)-sn-glycero-3-phosphoethanolamine + H2O <=> 1-(1-Alkenyl)-sn-glycerol + Ethanolamine phosphate (R07380, EC 3.1.4.-). Catalysed by ectonucleotide pyrophosphatase/phosphodiesterase family member 6: ENPP6 (422551).
* 1-(1-Alkenyl)-sn-glycero-3-phosphoethanolamine <=> 1-(1-Alkenyl)-sn-glycero-3-phosphate. 1-(1-Alkenyl)-sn-glycero-3-phosphoethanolamine + H2O <=> 1-(1-Alkenyl)-sn-glycero-3-phosphate + Ethanolamine (R07388, EC 3.1.4.39). Catalysed by ectonucleotide pyrophosphatase/phosphodiesterase family member 2: ENPP2 (420361); lysophospholipase D: GDPD1 (417631).
* 4-Fluoromuconolactone <=> 2-Maleylacetate. 4-Fluoromuconolactone + H2O <=> 2-Maleylacetate + Hydrofluoric acid (R08121, EC 3.1.1.45). Catalysed by carboxymethylenebutenolidase: CMBL, CMBLL.
* 9-cis-Retinol <=> 9-cis-Retinal. 9-cis-Retinol + NAD+ <=> 9-cis-Retinal + NADH + H+ (R08382, EC 1.1.1.315). Catalysed by 11-cis-retinol dehydrogenase / 3alpha-hydroxysteroid dehydrogenase: RDH5.
* 9-cis-Retinal <=> 9-cis-Retinoic acid. 9-cis-Retinal + Oxygen + H2O <=> 9-cis-Retinoic acid + Hydrogen peroxide (R08384, EC 1.2.3.1). Catalysed by aldehyde oxidase: AOX1, AOX2.
* 9-cis-Retinal <=> 9-cis-Retinoic acid. 9-cis-Retinal + NAD+ + H2O <=> 9-cis-Retinoic acid + NADH + H+ (R08385, EC 1.2.1.36). Catalysed by retinal dehydrogenase: ALDH1A1, ALDH1A3, ALDH1A2.
* 9-cis-Retinol <=> 9-cis-Retinal. 9-cis-Retinol + NADP+ <=> 9-cis-Retinal + NADPH + H+ (R08383, EC 1.1.1.-). Catalysed by dehydrogenase/reductase SDR family member 4: DHRS4; retinol dehydrogenase 12: RDH11.
* Allopregnanolone <=> 5alpha-Pregnane-3alpha,17alpha-diol-20-one. Allopregnanolone + [Reduced NADPH---hemoprotein reductase] + Oxygen <=> 5alpha-Pregnane-3alpha,17alpha-diol-20-one + [Oxidized NADPH---hemoprotein reductase] + H2O (R13213, EC 1.14.14.19). Catalysed by steroid 17alpha-monooxygenase / 17alpha-hydroxyprogesterone deacetylase: CYP17A1.
* N-Acetyl-D-galactosamine <=> N-Acetyl-alpha-D-galactosamine 1-phosphate. N-Acetyl-D-galactosamine + ATP <=> N-Acetyl-alpha-D-galactosamine 1-phosphate + ADP (R08967, EC 2.7.1.157). Catalysed by N-acetylgalactosamine kinase: GALK2 (415596).
* Links Long-chain acyl-CoA and CoA. Long-chain acyl-CoA + H2O <=> Long-chain fatty acid + CoA (R09450, EC 3.1.2.2). Catalysed by acyl-coenzyme A thioesterase 1/2/4: ACOT1L, ACOT6, ACOT2; acyl-coenzyme A thioesterase THEM4: THEM4 (100858223), THEM4L (121107543); acyl-coenzyme A thioesterase 7: ACOT7; acyl-coenzyme A thioesterase MBLAC2: MBLAC2 (431565).
* Phosphatidylinositol-3,4,5-trisphosphate <=> 1-Phosphatidyl-1D-myo-inositol 3,4-bisphosphate. Phosphatidylinositol-3,4,5-trisphosphate + H2O <=> 1-Phosphatidyl-1D-myo-inositol 3,4-bisphosphate + Orthophosphate (R09827, EC 3.1.3.36, 3.1.3.86). Catalysed by inositol polyphosphate 5-phosphatase INPP5B/F: INPP5B, OCRL; phosphatidylinositol-3,4,5-trisphosphate 5-phosphatase 1: INPP5D (424745); phosphatidylinositol-3,4,5-trisphosphate 5-phosphatase 2: INPPL1B (428692); inositol polyphosphate 5-phosphatase INPP5E: INPP5E; synaptojanin: SYNJ1, SYNJ2.
* Leukotriene C4 <=> Leukotriene D4. Leukotriene C4 + H2O <=> Leukotriene D4 + L-Glutamate (R09875, EC 3.4.19.14). Catalysed by gamma-glutamyltranspeptidase / glutathione hydrolase / leukotriene-C4 hydrolase: GGT5, GGT2.
* 2,3-Epoxymenaquinone <=> Menaquinone. 2,3-Epoxymenaquinone + Dithiothreitol <=> Menaquinone + Oxidized dithiothreitol + H2O (R09992, EC 1.17.4.4). Catalysed by vitamin-K-epoxide reductase (warfarin-sensitive): VKORC1L1.
* Linamarin <=> Acetone cyanohydrin. Linamarin + H2O <=> Acetone cyanohydrin + beta-D-Glucose (R10040, EC 3.2.1.21). Catalysed by beta-glucosidase: 426743; beta-glucosidase: GBA3.
* N-Acetylaspartylglutamylglutamate <=> N-Acetylaspartylglutamate. N-Acetylaspartylglutamylglutamate + H2O <=> N-Acetylaspartylglutamate + L-Glutamate (R10688, EC 3.4.17.21). Catalysed by glutamate carboxypeptidase II (folate hydrolase 1): FOLH1 (419011).
* N-Acetylaspartylglutamate <=> N-Acetyl-L-aspartate. ATP + N-Acetyl-L-aspartate + L-Glutamate <=> ADP + Orthophosphate + N-Acetylaspartylglutamate (R10678, EC 6.3.2.41). Catalysed by beta-citrylglutamate/N-acetylaspartylglutamate synthase: RIMKLB.
* N-Acetylaspartylglutamate <=> N-Acetyl-L-aspartate. N-Acetylaspartylglutamate + H2O <=> N-Acetyl-L-aspartate + L-Glutamate (R10687, EC 3.4.17.21). Catalysed by glutamate carboxypeptidase II (folate hydrolase 1): FOLH1.
* Very-long-chain (3R)-3-hydroxyacyl-CoA <=> Very-long-chain 3-oxoacyl-CoA. Very-long-chain (3R)-3-hydroxyacyl-CoA + NADP+ <=> Very-long-chain 3-oxoacyl-CoA + NADPH + H+ (R10826, EC 1.1.1.330). Catalysed by 17beta-estradiol 17-dehydrogenase / very-long-chain 3-oxoacyl-CoA reductase: HSD17B12.
* Very-long-chain (3R)-3-hydroxyacyl-CoA <=> Very-long-chain trans-2,3-dehydroacyl-CoA. Very-long-chain (3R)-3-hydroxyacyl-CoA <=> Very-long-chain trans-2,3-dehydroacyl-CoA + H2O (R10827, EC 4.2.1.134). Catalysed by very-long-chain (3R)-3-hydroxyacyl-CoA dehydratase: HACD3 (415539), HACD1 (420518), HACD2 (424251), HACD4 (427232).
* 1-Phosphatidyl-1D-myo-inositol 3,5-bisphosphate <=> 1-Phosphatidyl-1D-myo-inositol 5-phosphate. 1-Phosphatidyl-1D-myo-inositol 3,5-bisphosphate + H2O <=> 1-Phosphatidyl-1D-myo-inositol 5-phosphate + Orthophosphate (R10928, EC 3.1.3.95). Catalysed by myotubularin: MTM1; myotubularin-related protein 1/2: MTMR2 (418992), MTMR1 (422387); myotubularin-related protein 3/4: MTMR3 (417015), MTMR4 (417472); myotubularin-related protein 6/7/8: MTMR6 (418938), MTMR8 (422312), MTMR7 (422731); myotubularin-related protein 14: MTMR14 (416048).
* 1-Phosphatidyl-1D-myo-inositol 5-phosphate <=> 1-Phosphatidyl-D-myo-inositol 4,5-bisphosphate. ATP + 1-Phosphatidyl-1D-myo-inositol 5-phosphate <=> ADP + 1-Phosphatidyl-D-myo-inositol 4,5-bisphosphate (R05803, EC 2.7.1.149). Catalysed by 1-phosphatidylinositol-5-phosphate 4-kinase: PIP4K2C (121108118), PIP4K2B (419999), PIP4K2A (420504).
* (S)-2-Aminobutanoate <=> 2-Oxobutanoate. (S)-2-Aminobutanoate + 2-Oxoglutarate <=> 2-Oxobutanoate + L-Glutamate (R10991, EC 2.6.1.42). Catalysed by branched-chain amino acid aminotransferase: BCAT1.
* (S)-2-Aminobutanoate <=> 2-Oxobutanoate. L-Alanine + 2-Oxobutanoate <=> Pyruvate + (S)-2-Aminobutanoate (R10992, EC 2.6.1.44). Catalysed by alanine-glyoxylate transaminase / (R)-3-amino-2-methylpropionate-pyruvate transaminase: AGXT2.
* (S)-2-Aminobutanoate <=> gamma-L-Glutamyl-L-2-aminobutyrate. ATP + L-Glutamate + (S)-2-Aminobutanoate <=> ADP + Orthophosphate + gamma-L-Glutamyl-L-2-aminobutyrate (R10993, EC 6.3.2.2). Catalysed by glutamate---cysteine ligase catalytic subunit: GCLC; glutamate---cysteine ligase regulatory subunit: GCLM.
* gamma-L-Glutamyl-L-2-aminobutyrate <=> Ophthalmate. ATP + gamma-L-Glutamyl-L-2-aminobutyrate + Glycine <=> ADP + Orthophosphate + Ophthalmate (R10994, EC 6.3.2.3). Catalysed by glutathione synthase: GSS.
* 1-Phosphatidyl-1D-myo-inositol 3,5-bisphosphate <=> 1-Phosphatidyl-1D-myo-inositol 3-phosphate. 1-Phosphatidyl-1D-myo-inositol 3,5-bisphosphate + H2O <=> 1-Phosphatidyl-1D-myo-inositol 3-phosphate + Orthophosphate (R12124, EC 3.1.3.-). Catalysed by phosphatidylinositol 3,5-bisphosphate 5-phosphatase: FIG4 (421762).
* Polyprenol <=> Dolichol. Dolichol + NADP+ <=> Polyprenol + NADPH + H+ (R12299, EC 1.3.1.94). Catalysed by 3-oxo-5-alpha-steroid 4-dehydrogenase 3 / polyprenol reductase: SRD5A3.
* Dolichol <=> Dolichyl phosphate. CTP + Dolichol <=> CDP + Dolichyl phosphate (R01018, EC 2.7.1.108). Catalysed by dolichol kinase: DOLK (417199).
* Dolichol <=> Dolichal. Dolichol + NADP+ <=> Dolichal + NADPH + H+ (R13403, EC 1.1.1.441). Catalysed by polyprenol dehydrogenase [NAD(P)H]: DHRSX (428007).
* Dolichal <=> ditrans,polycis-Polyprenal. Dolichal + NADP+ <=> ditrans,polycis-Polyprenal + NADPH + H+ (R13444, EC 1.3.1.94). Catalysed by 3-oxo-5-alpha-steroid 4-dehydrogenase 3 / polyprenol reductase: SRD5A3.
* C22972 <=> C22966 + Hexadecanoic acid. C22972 + H2O <=> C22966 + Hexadecanoic acid (R12687, EC 3.-.-.-). Catalysed by GPI inositol-deacylase: PGAP1.
* C22966 <=> C22967. C22966 + H2O <=> C22967 + Unsaturated fatty acid (R13395, EC 3.1.1.-). Catalysed by post-GPI attachment to proteins factor 3: PGAP3.
* Daidzin <=> Daidzein. Daidzin + H2O <=> Daidzein + beta-D-Glucose (R13051, EC 3.2.1.21). Catalysed by beta-glucosidase: 426743; beta-glucosidase: GBA3.
* Type II A antigen <=> III3,IV2Fuca,IV3GalNAca-nLc4-Cer. Type II A antigen + GDP-L-fucose <=> III3,IV2Fuca,IV3GalNAca-nLc4-Cer + GDP (R13173, EC 2.4.1.65). Catalysed by galactoside 3(4)-fucosyltransferase 3: FUT6.
* 5alpha-Pregnane-3,20-dione <=> 5alpha-Pregnan-17alpha-ol-3,20-dione. 5alpha-Pregnane-3,20-dione + [Reduced NADPH---hemoprotein reductase] + Oxygen <=> 5alpha-Pregnan-17alpha-ol-3,20-dione + [Oxidized NADPH---hemoprotein reductase] + H2O (R13212, EC 1.14.14.19). Catalysed by steroid 17alpha-monooxygenase / 17alpha-hydroxyprogesterone deacetylase: CYP17A1.
* (GlcN)1 (Man)3 (EtN)2 (P)2 (protein)1 (Ino-P)1 <=> (GalNAc)1 (GlcN)1 (Man)3 (EtN)2 (P)2 (protein)1 (Ino-P)1. UDP-N-acetyl-D-galactosamine + G13046 <=> UDP + G13350 (R13390). Catalysed by post-GPI attachment to proteins factor 4: PGAP4 (427309).
* Polyprenol <=> ditrans,polycis-Polyprenal. Polyprenol + NAD+ <=> ditrans,polycis-Polyprenal + NADH + H+ (R13402, EC 1.1.1.441). Catalysed by polyprenol dehydrogenase [NAD(P)H]: DHRSX.
* 21-Deoxycortisol <=> 11beta-Hydroxyandrost-4-ene-3,17-dione. 21-Deoxycortisol + [Reduced NADPH---hemoprotein reductase] + Oxygen <=> 11beta-Hydroxyandrost-4-ene-3,17-dione + Acetate + [Oxidized NADPH---hemoprotein reductase] + H2O (R13460, EC 1.14.14.32). Catalysed by steroid 17alpha-monooxygenase / 17alpha-hydroxyprogesterone deacetylase: CYP17A1.
* Acyl-[acyl-carrier protein] + Malonyl-[acyl-carrier protein] <=> 3-Oxoacyl-[acyl-carrier protein] + CO2 + Acyl-carrier protein (R02768, EC 2.3.1.179). Catalysed by 3-oxoacyl-[acyl-carrier-protein] synthase II: OXSM.

Other genes on the map:
* UQCRFS1 (415752): cytochrome b-c1 complex subunit Rieske, mitochondrial precursor [K00411; EC 7.1.1.8]
* CYTB (39116918): cytochrome b [K00412]
* CYTB (63549472): ubiquinol-cytochrome c reductase cytochrome b subunit [K00412]
* UQCRC1 (416013): cytochrome b-c1 complex subunit 1, mitochondrial [K00414]
* UQCRC2 (427009): cytochrome b-c1 complex subunit 2, mitochondrial isoform X2 [K00415]
* UQCRHL (771939): cytochrome b-c1 complex subunit 6, mitochondrial [K00416]
* UQCRB (420236): cytochrome b-c1 complex subunit 7 [K00417]
* UQCRQ (416336): cytochrome b-c1 complex subunit 8 [K00418]
* UQCR10 (770937): cytochrome b-c1 complex subunit 9 [K00419]
* UQCR11 (770135): cytochrome b-c1 complex subunit 10 [K00420]
* SCD (395706): acyl-CoA desaturase [K00507; EC 1.14.19.1]
* SCD5 (422598): stearoyl-CoA desaturase 5 isoform X1 [K00507; EC 1.14.19.1]
* B3GAT1 (373949): galactosylgalactosylxylosylprotein 3-beta-glucuronosyltransferase 1 [K00735; EC 2.4.1.135]
* B3GAT1L (408180): beta-1,3-glucuronyltransferase 1-like [K00735; EC 2.4.1.135]
* ST6GAL2 (403122): beta-galactoside alpha-2,6-sialyltransferase 2 [K00779; EC 2.4.3.1]
* ATP4B (386581): potassium-transporting ATPase subunit beta [K01543; EC 7.2.2.19]
* ATP12A (419743): potassium-transporting ATPase alpha chain 2 [K01544; EC 7.2.2.19]
* GLCE (415566): D-glucuronyl C5-epimerase isoform X1 [K01793; EC 5.1.3.17]
* ATP8 (39116937): ATP synthase F0 subunit 8 [K02125]
* ATP8 (63549490): F-type H+-transporting ATPase subunit 8 [K02125]
* ATP6 (39116912): ATP synthase F0 subunit 6 [K02126]
* ATP6 (63549466): F-type H+-transporting ATPase subunit a [K02126]
* ATP5PB (419866): ATP synthase F(0) complex subunit B1, mitochondrial [K02127]
* ATP5G2 (100858216): ATP synthase F(0) complex subunit C2, mitochondrial [K02128]
* ATP5G1 (419992): ATP synthase F(0) complex subunit C1, mitochondrial [K02128]
* ATP5G3 (424142): ATP synthase F(0) complex subunit C3, mitochondrial isoform 1 [K02128]
* ATP5I (769146): ATP synthase subunit e, mitochondrial [K02129]
* ATP5J2 (416495): ATP synthase subunit f, mitochondrial [K02130]
* ATP5J (418477): ATP synthase-coupling factor 6, mitochondrial [K02131]
* ATP5F1AZ (374159): ATP synthase subunit alpha, mitochondrial [K02132]
* ATP5F1AW (431564): ATP synthase subunit alpha, mitochondrial isoform X2 [K02132]
* ATP5B (426673): ATP synthase subunit beta, mitochondrial precursor [K02133; EC 7.1.2.2]
* ATP5D (771478): ATP synthase subunit delta, mitochondrial [K02134]
* ATP5E (768660): ATP synthase subunit epsilon, mitochondrial [K02135]
* ATP5C1 (419108): ATP synthase subunit gamma, mitochondrial isoform 1 [K02136]
* ATP5O (418508): ATP synthase subunit O, mitochondrial [K02137]
* ATP5H (422115): ATP synthase subunit d, mitochondrial [K02138]
* ATP5L (101749042): ATP synthase subunit g, mitochondrial [K02140]
* ATP6V1H (426199): V-type proton ATPase subunit H [K02144]
* ATP6V1A (395821): V-type proton ATPase catalytic subunit [K02145; EC 7.1.2.2]
* ATP6V1AL (776719): V-type proton ATPase catalytic subunit A-like [K02145; EC 7.1.2.2]
* ATP6V0D1 (415674): V-type proton ATPase subunit d 1 [K02146]
* ATP6V0D2 (420210): V-type proton ATPase subunit d 2 [K02146]
* ATP6V1B2 (395497): V-type proton ATPase subunit [K02147]
* ATP6V1C1 (420259): V-type proton ATPase subunit [K02148]
* ATP6V1C2 (421939): V-type proton ATPase subunit [K02148]
* ATP6V1D (423280): V-type proton ATPase subunit [K02149]
* ATP6V1E1 (418162): V-type proton ATPase subunit E 1 [K02150]
* ATP6V1G1 (417249): V-type proton ATPase subunit G 1 [K02152]
* ATP6V1G3 (424349): V-type proton ATPase subunit G 3 [K02152]
* ATP6V0E1 (768854): V-type proton ATPase subunit e 1 [K02153]
* ATP6V0E2 (769770): V-type proton ATPase subunit e 2 [K02153]
* TCIRG1 (395472): V-type proton ATPase 116 kDa subunit a [K02154]
* ATP6V0A2 (395473): V-type proton ATPase 116 kDa subunit a [K02154]
* ATP6V0A1 (395474): V-type proton ATPase 116 kDa subunit a isoform 1 [K02154]
* ATP6V0A4 (418104): V-type proton ATPase 116 kDa subunit a [K02154]
* ATP6V0C (416753): V-type proton ATPase 16 kDa proteolipid subunit [K02155]
* COX1 (39116934): cytochrome c oxidase subunit I [K02256; EC 7.1.1.9]
* COX1 (63549487): cytochrome c oxidase subunit 1 [K02256; EC 7.1.1.9]
* COX11 (770638): cytochrome c oxidase assembly protein COX11, mitochondrial [K02258]
* COX17 (770190): COX17 cytochrome c oxidase copper chaperone [K02260]
* COX2 (39116936): cytochrome c oxidase subunit II [K02261]
* COX3 (39116913): cytochrome c oxidase subunit III [K02262]
* COX3 (63549467): cytochrome c oxidase subunit 3 [K02262]
* COX4I1 (415826): cytochrome c oxidase subunit 4 isoform 1, mitochondrial [K02263]
* COX5A (769735): cytochrome c oxidase subunit 5A, mitochondrial [K02264]
* COX5B (107049545): cytochrome c oxidase subunit 5B, mitochondrial [K02265]
* COX6A1 (416978): cytochrome c oxidase subunit VIa polypeptide 1 isoform 1 [K02266]
* 121108888: cytochrome c oxidase subunit 6b [K02267]
* COX6C (420243): cytochrome c oxidase subunit 6C [K02268]
* COX7A2L (421392): cytochrome c oxidase subunit VIIa polypeptide 2 like isoform 1 [K02270]
* COX7A2 (772260): cytochrome c oxidase subunit 7A2, mitochondrial [K02270]
* COX7B (771947): cytochrome c oxidase subunit 7B, mitochondrial [K02271]
* COX7C (431629): cytochrome c oxidase subunit 7C, mitochondrial [K02272]
* COX8A (775974): uncharacterized protein COX8A [K02273]
* GNPDA1 (416341): glucosamine-6-phosphate isomerase 1 [K02564; EC 3.5.99.6]
* GNPDA2 (422772): glucosamine-6-phosphate isomerase 2 isoform X1 [K02564; EC 3.5.99.6]
* NDST1 (416274): bifunctional heparan sulfate N-deacetylase/N-sulfotransferase 1 isoform X1 [K02576; EC 3.5.1.-, 2.8.2.8]
* NDST2 (423738): bifunctional heparan sulfate N-deacetylase/N-sulfotransferase 2 [K02577; EC 3.5.1.-, 2.8.2.8]
* NDST3 (428769): bifunctional heparan sulfate N-deacetylase/N-sulfotransferase 3 isoform X1 [K02578; EC 3.5.1.-, 2.8.2.8]
* NDST4 (422686): bifunctional heparan sulfate N-deacetylase/N-sulfotransferase 4 [K02579; EC 3.5.1.-, 2.8.2.8]
* SLC33A1 (425029): acetyl-coenzyme [K03372; EC 2.3.1.-]
* ATP6V0B (424575): V-type proton ATPase 21 kDa proteolipid subunit [K03661]
* ATP6AP1 (427854): V-type proton ATPase subunit S1 precursor [K03662]
* ST3GAL6 (395138): type 2 lactosamine alpha-2,3-sialyltransferase [K03792; EC 2.4.3.6]
* NDUFS4 (374122): NADH dehydrogenase [ubiquinone] iron-sulfur protein 4, mitochondrial isoform X1 [K03937]
* NDUFS5 (771510): NADH dehydrogenase [ubiquinone] iron-sulfur protein 5 [K03938]
* NDUFS6 (420976): NADH dehydrogenase [ubiquinone] iron-sulfur protein 6, mitochondrial isoform X2 [K03939]
* NDUFV3 (418541): NADH dehydrogenase [ubiquinone] flavoprotein 3, mitochondrial isoform a precursor [K03944]
* NDUFA1 (772150): NADH dehydrogenase [ubiquinone] 1 alpha subcomplex subunit 1 [K03945]
* NDUFA2 (768860): NADH dehydrogenase [ubiquinone] 1 alpha subcomplex subunit 2 [K03946]
* NDUFA4 (772135): cytochrome c oxidase subunit NDUFA4 [K03948]
* NDUFA5 (417753): NADH dehydrogenase [ubiquinone] 1 alpha subcomplex subunit 5 [K03949]
* NDUFA6 (427897): NADH dehydrogenase [ubiquinone] 1 alpha subcomplex subunit 6 [K03950]
* NDUFA7 (420065): NADH dehydrogenase [ubiquinone] 1 alpha subcomplex subunit 7 [K03951]
* NDUFA8 (417112): NADH dehydrogenase [ubiquinone] 1 alpha subcomplex subunit 8 isoform 1 [K03952]
* NDUFA9 (419039): NADH dehydrogenase [ubiquinone] 1 alpha subcomplex subunit 9, mitochondrial [K03953]
* NDUFA10 (424032): NADH dehydrogenase [ubiquinone] 1 alpha subcomplex subunit 10, mitochondrial [K03954]
* NDUFAB1 (416571): acyl carrier protein, mitochondrial [K03955]
* NDUFA11 (420060): NADH dehydrogenase [ubiquinone] 1 alpha subcomplex subunit 11 [K03956]
* NDUFB1 (423415): NADH dehydrogenase [ubiquinone] 1 beta subcomplex subunit 1 [K03957]
* NDUFB2 (418118): NADH dehydrogenase [ubiquinone] 1 beta subcomplex subunit 2, mitochondrial [K03958]
* NDUFB3 (424078): NADH dehydrogenase [ubiquinone] 1 beta subcomplex subunit 3 [K03959]
* NDUFB4 (769954): NADH dehydrogenase [ubiquinone] 1 beta subcomplex subunit 4 [K03960]
* NDUFB5 (424978): NADH dehydrogenase [ubiquinone] 1 beta subcomplex subunit 5, mitochondrial precursor [K03961]
* NDUFB6 (416391): NADH dehydrogenase [ubiquinone] 1 beta subcomplex subunit 6 [K03962]
* NDUFB7 (107050898): NADH dehydrogenase [ubiquinone] 1 beta subcomplex subunit 7 [K03963]
* NDUFB8 (423763): NADH dehydrogenase [ubiquinone] 1 beta subcomplex subunit 8, mitochondrial precursor [K03964]
* NDUFB9 (420337): NADH dehydrogenase [ubiquinone] 1 beta subcomplex subunit 9 [K03965]
* NDUFB10 (416543): NADH dehydrogenase [ubiquinone] 1 beta subcomplex subunit 10 [K03966]
* NDUFC2 (404751): NADH dehydrogenase [ubiquinone] 1 subunit C2 [K03968]
* PIGK (424556): GPI-anchor transamidase precursor [K05290]
* PIGS (417571): GPI transamidase component PIG-S [K05291]
* PIGT (419179): GPI transamidase component PIG-T isoform X1 [K05292]
* PIGU (419124): phosphatidylinositol glycan anchor biosynthesis class U protein [K05293]
* CYCS (420624): cytochrome c [K08738]
* B4GALNT3 (418150): beta-1,4-N-acetylgalactosaminyltransferase 3 isoform X2 [K09656; EC 2.4.1.244]
* B4GALNT4 (770601): N-acetyl-beta-glucosaminyl-glycoprotein 4-beta-N-acetylgalactosaminyltransferase 1 isoform X1 [K09657; EC 2.4.1.244]
* CHST8 (769263): carbohydrate sulfotransferase 8 [K09672; EC 2.8.2.-]
* CHST9 (421089): carbohydrate sulfotransferase 9 isoform X1 [K09673; EC 2.8.2.-]
* CHST10 (395206): carbohydrate sulfotransferase 10 precursor [K09674; EC 2.8.2.-]
* B3GAT2 (428638): galactosylgalactosylxylosylprotein 3-beta-glucuronosyltransferase 2 [K10157; EC 2.4.1.135]
* FADS1L2 (423119): fatty acid desaturase 1-like isoform X1 [K10224; EC 1.14.19.44]
* FADS1 (423120): fatty acid desaturase 1 [K10224; EC 1.14.19.44]
* FADS1L1 (428851): fatty acid desaturase 1-like [K10224; EC 1.14.19.44]
* NDUFA12 (417907): NADH dehydrogenase [ubiquinone] 1 alpha subcomplex subunit 12 [K11352]
* NDUFA13 (100859320): NADH dehydrogenase [ubiquinone] 1 alpha subcomplex subunit 13 [K11353]
* PDHX (423154): pyruvate dehydrogenase protein X component, mitochondrial [K13997]
* PFKFB1 (415906): 6-phosphofructo-2-kinase/fructose-2, 6-bisphosphatase [K19028; EC 2.7.1.105, 3.1.3.46]
* PFKFB2 (419850): 6-phosphofructo-2-kinase/fructose-2, 6-bisphosphatase 2 isoform X4 [K19029; EC 2.7.1.105, 3.1.3.46]
* PFKFB4 (100859653): 6-phosphofructo-2-kinase/fructose-2, 6-bisphosphatase 4 isoform X4 [K19030; EC 2.7.1.105, 3.1.3.46]

Name of this pathway: Metabolic pathways - Gallus gallus (chicken)
KEGG pathway gga01100

Modules complete in this genome:
* Steroid hormone biosynthesis, cholesterol => pregnenolone => progesterone (M00107)
* C19/C18-Steroid hormone biosynthesis, pregnenolone => androstenedione => estrone (M00110)
* Serine biosynthesis, glycerate-3P => serine (M00020)
* GABA (gamma-Aminobutyrate) shunt (M00027)
* Thyroid hormone biosynthesis, tyrosine => triiodothyronine/thyroxine (M00043)
* C10-C20 isoprenoid biosynthesis, non-plant eukaryotes (M00367)
* Urea cycle (M00029)
* Methionine degradation (M00035)
* Ubiquinone biosynthesis, eukaryotes, 4-hydroxybenzoate + polyprenyl-PP => ubiquinone (M00128)
* Ascorbate biosynthesis, animals, glucose-1P => ascorbate (M00129)
* Pyrimidine degradation, uracil => beta-alanine, thymine => 3-aminoisobutanoate (M00046)
* De novo purine biosynthesis, PRPP + glutamine => IMP (M00048)
* Adenine ribonucleotide biosynthesis, IMP => ADP,ATP (M00049)
* Guanine ribonucleotide biosynthesis, IMP => GDP,GTP (M00050)
* Pyrimidine ribonucleotide biosynthesis, UMP => UDP/UTP,CDP/CTP (M00052)
* Inositol phosphate metabolism, PI=> PIP2 => Ins(1,4,5)P3 => Ins(1,3,4,5)P4 (M00130)
* Inositol phosphate metabolism, Ins(1,3,4,5)P4 => Ins(1,3,4)P3 => myo-inositol (M00131)
* Inositol phosphate metabolism, Ins(1,3,4)P3 => phytate (M00132)
* Polyamine biosynthesis, arginine => ornithine => putrescine (M00134)
* Lysine degradation, lysine => saccharopine => acetoacetyl-CoA (M00032)
* Deoxyribonucleotide biosynthesis, ADP/GDP/CDP/UDP => dATP/dGTP/dCTP/dUTP (M00053)
* Methionine salvage pathway (M00034)
* Leucine degradation, leucine => acetoacetate + acetyl-CoA (M00036)
* beta-Oxidation, acyl-CoA synthesis (M00086)
* GABA biosynthesis, eukaryotes, putrescine => GABA (M00135)
* Lactosylceramide biosynthesis (M00066)
* C1-unit interconversion, eukaryotes (M00141)
* NADH:ubiquinone oxidoreductase, mitochondria (M00142)
* N-glycan precursor biosynthesis (M00055)
* Glycosaminoglycan biosynthesis, chondroitin sulfate backbone (M00058)
* Glycosaminoglycan biosynthesis, heparan sulfate backbone (M00059)
* Cysteine biosynthesis, homocysteine + serine => cysteine (M00338)
* Melatonin biosynthesis, animals, tryptophan => serotonin => melatonin (M00037)
* Tryptophan metabolism, tryptophan => kynurenine => 2-aminomuconate (M00038)
* Catecholamine biosynthesis, tyrosine => dopamine => noradrenaline => adrenaline (M00042)
* Tyrosine degradation, tyrosine => homogentisate (M00044)
* Histidine degradation, histidine => N-formiminoglutamate => glutamate (M00045)
* Creatine pathway (M00047)
* NADH dehydrogenase (ubiquinone) Fe-S protein/flavoprotein complex, mitochondria (M00143)
* Citrate cycle, first carbon oxidation, oxaloacetate => 2-oxoglutarate (M00010)
* Glycolysis, core module involving three-carbon compounds (M00002)
* Gluconeogenesis, oxaloacetate => fructose-6P (M00003)
* Pentose phosphate pathway (Pentose phosphate cycle) (M00004)
* PRPP biosynthesis, ribose-5P => PRPP (M00005)
* Pentose phosphate pathway, oxidative phase, glucose-6P => ribulose-5P (M00006)
* Glycolysis (Embden-Meyerhof pathway), glucose => pyruvate (M00001)
* Glutathione biosynthesis, glutamate => glutathione (M00118)
* Fatty acid elongation in endoplasmic reticulum (M00415)
* Pentose phosphate pathway, non-oxidative phase, fructose-6P => ribose-5P (M00007)
* Glucuronate pathway (uronate pathway) (M00014)
* Proline biosynthesis, glutamate => proline (M00015)
* C5 isoprenoid biosynthesis, mevalonate pathway (M00095)
* Acylglycerol degradation (M00098)
* Sphingosine biosynthesis (M00099)
* Sphingosine degradation (M00100)
* Cholesterol biosynthesis, FPP => cholesterol (M00101)
* Propanoyl-CoA metabolism, propanoyl-CoA => succinyl-CoA (M00741)
* Cytochrome c oxidase (M00154)
* UDP-Glc biosynthesis, Glc => UDP-Glc (M00549)
* Betaine biosynthesis, choline => betaine (M00555)
* Glycine cleavage system (M00621)
* Galactose degradation, Leloir pathway, galactose => alpha-D-glucose-1P (M00632)
* UDP-Gal biosynthesis, Gal => UDP-Gal (M00554)
* Sulfoglycolipids biosynthesis, ceramide/1-alkyl-2-acylglycerol => sulfatide/seminolipid (M00067)
* Glycosphingolipid biosynthesis, globo-series, LacCer => Gb4Cer (M00068)
* Glycosphingolipid biosynthesis, ganglio series, LacCer => GT3 (M00069)
* Glycosphingolipid biosynthesis, lacto-series, LacCer => Lc4Cer (M00070)
* Glycosphingolipid biosynthesis, neolacto-series, LacCer => nLc4Cer (M00071)
* N-glycosylation by oligosaccharyltransferase (M00072)
* N-glycan biosynthesis, complex type (M00075)
* Dermatan sulfate degradation (M00076)
* Chondroitin sulfate degradation (M00077)
* F-type ATPase, eukaryotes (M00158)
* Heparan sulfate degradation (M00078)
* Keratan sulfate degradation (M00079)
* Fatty acid biosynthesis, initiation (M00082)
* Fatty acid biosynthesis, elongation (M00083)
* Pyruvate oxidation, pyruvate => acetyl-CoA (M00307)
* Fatty acid elongation in mitochondria (M00085)
* beta-Oxidation (M00087)
* Triacylglycerol biosynthesis (M00089)
* Phosphatidylcholine (PC) biosynthesis, choline => PC (M00090)
* Phosphatidylcholine (PC) biosynthesis, PE => PC (M00091)
* Phosphatidylethanolamine (PE) biosynthesis, ethanolamine => PE (M00092)
* Ceramide biosynthesis (M00094)
* beta-Oxidation, peroxisome, VLCFA (M00861)
* Heme biosynthesis, animals and fungi, glycine => heme (M00868)
* Tetrahydrobiopterin biosynthesis, GTP => BH4 (M00842)
* Arginine biosynthesis, ornithine => arginine (M00844)
* Glycogen degradation, glycogen => glucose-6P (M00855)
* Glycogen biosynthesis, glucose-1P => glycogen/starch (M00854)
* Lipoic acid biosynthesis, eukaryotes, octanoyl-ACP => dihydrolipoyl-H (M00882)
* Lipoic acid biosynthesis, animals and bacteria, octanoyl-ACP => dihydrolipoyl-H => dihydrolipoyl-E2 (M00883)
* Molybdenum cofactor biosynthesis, GTP => molybdenum cofactor (M00880)
* UDP-GlcNAc biosynthesis, eukaryotes, Fru-6P => UDP-GlcNAc (M00892)
* beta-Oxidation, peroxisome, tri/dihydroxycholestanoyl-CoA => choloyl/chenodeoxycholoyl-CoA (M00862)
* Pyrimidine deoxyribonucleotide biosynthesis, UDP => dTTP (M00938)
* Proline degradation, proline => glutamate (M00970)
* Proline metabolism (M00972)
* Guanine ribonucleotide degradation, GMP => Urate (M00959)
* CMP-Neu5Ac/Neu5Gc biosynthesis, animals, UDP-GlcNAc => CMP-Neu5Ac => CMP-Neu5Gc (M00955)
* Betaine metabolism, animals, betaine => glycine (M00974)
* Adenine ribonucleotide degradation, AMP => Urate (M00958)
* NAD biosynthesis, tryptophan => quinolinate => NAD (M00912)
* GDP-L-Fuc biosynthesis, GDP-Man => GDP-L-Fuc (M01016)
* GPI-anchor remodeling (M00983)
* UDP-GlcNAc biosynthesis, GlcNAc => UDP-GlcNAc (M01003)
* GDP-Man biosynthesis, Man => GDP-Man (M01015)
* GDP-L-Fuc biosynthesis, L-Fuc => GDP-L-Fuc (M01001)
* GDP-Man biosynthesis, Fru-6P => GDP-Man (M01000)
* C19-Steroid hormone biosynthesis, pregnenolone => testosterone => dihydrotestosterone (M00976)

Related pathways:
* Glycolysis / Gluconeogenesis; Citrate cycle (TCA cycle); Pentose phosphate pathway; Pentose and glucuronate interconversions; Fructose and mannose metabolism; Galactose metabolism; Ascorbate and aldarate metabolism; Fatty acid biosynthesis; Fatty acid elongation; Fatty acid degradation; Steroid biosynthesis; Primary bile acid biosynthesis; Ubiquinone and other terpenoid-quinone biosynthesis; Steroid hormone biosynthesis; Oxidative phosphorylation; Arginine biosynthesis; Purine metabolism; Caffeine metabolism; Pyrimidine metabolism; Alanine, aspartate and glutamate metabolism; Glycine, serine and threonine metabolism; Cysteine and methionine metabolism; Valine, leucine and isoleucine degradation; Valine, leucine and isoleucine biosynthesis; Lysine degradation; Arginine and proline metabolism; Histidine metabolism; Tyrosine metabolism; Phenylalanine metabolism; Tryptophan metabolism; Phenylalanine, tyrosine and tryptophan biosynthesis; beta-Alanine metabolism; Taurine and hypotaurine metabolism; Phosphonate and phosphinate metabolism; Selenocompound metabolism; D-Amino acid metabolism; Glutathione metabolism; Starch and sucrose metabolism; N-Glycan biosynthesis; Other glycan degradation; Mucin type O-glycan biosynthesis; Various types of N-glycan biosynthesis; Other types of O-glycan biosynthesis; Mannose type O-glycan biosynthesis; Amino sugar and nucleotide sugar metabolism; Neomycin, kanamycin and gentamicin biosynthesis; Glycosaminoglycan degradation; Glycosaminoglycan biosynthesis - chondroitin sulfate / dermatan sulfate; Glycosaminoglycan biosynthesis - keratan sulfate; Glycosaminoglycan biosynthesis - heparan sulfate / heparin; Glycerolipid metabolism; Inositol phosphate metabolism; Glycosylphosphatidylinositol (GPI)-anchor biosynthesis; Glycerophospholipid metabolism; Ether lipid metabolism; Arachidonic acid metabolism; Linoleic acid metabolism; alpha-Linolenic acid metabolism; Sphingolipid metabolism; Glycosphingolipid biosynthesis - lacto and neolacto series; Glycosphingolipid biosynthesis - globo and isoglobo series; Glycosphingolipid biosynthesis - ganglio series; Pyruvate metabolism; Glyoxylate and dicarboxylate metabolism; Propanoate metabolism; Butanoate metabolism; One carbon pool by folate; Thiamine metabolism; Riboflavin metabolism; Vitamin B6 metabolism; Nicotinate and nicotinamide metabolism; Pantothenate and CoA biosynthesis; Biotin metabolism; Lipoic acid metabolism; Folate biosynthesis; Retinol metabolism; Porphyrin metabolism; Terpenoid backbone biosynthesis; Nitrogen metabolism; Sulfur metabolism; Metabolism of xenobiotics by cytochrome P450; Drug metabolism - cytochrome P450; Drug metabolism - other enzymes; Biosynthesis of unsaturated fatty acids
